Path2Models BMID000000140473: Retinol metabolism
Organism: Alicycliphilus denitrificans (strain JCM 14587 / BC)
4 reactions and 5 genes.
The model assigns no subsystems; reactions are grouped by the KEGG pathway of their KEGG reaction, so a group may be only a fragment of its pathway. Arrows are two-way because the pipeline did not curate directions.

1. retinol:NAD+ oxidoreductase, EC 1.1.1.1, 1.1.1.105
   H(+) + NADH(2-) + retinal ⇌ all-trans-retinol + NAD(+)  (intracellular)
   Genes: Alide_2351 or Alide_3464 or Alide_3949

2. retinol: NADP+ oxidoreductase, EC 1.1.1.-, 1.1.1.105, 1.1.1.300
   H(+) + retinal + NADPH ⇌ all-trans-retinol + NADP(+)  (intracellular)
   Genes: Alide_2351 or Alide_3464 or Alide_3949

3. retinyl-palmitate palmitohydrolase, EC 3.1.1.-, 3.1.1.1, 3.1.1.13, 3.1.1.21, 3.1.1.3, 3.1.1.64
   H2O + all-trans-retinyl palmitate ⇌ H(+) + palmitate + all-trans-retinol  (intracellular)
   Genes: MetaCyc_GHGY_2067_MONOMER

4. Retinal:oxygen oxidoreductase, EC 1.2.3.1, 1.2.3.11
   H2O + dioxygen + retinal ⇌ H(+) + hydrogen peroxide + retinoate  (intracellular)
   Genes: MetaCyc_GHGY_2004_MONOMER

Genes: Alide_2351, Alide_3464, Alide_3949, MetaCyc_GHGY_2004_MONOMER, MetaCyc_GHGY_2067_MONOMER